Carbon metabolism - Sphingopyxis sp. 113P3
KEGG pathway sphp01200
Organism: Sphingopyxis sp. 113P3 (Prokaryotes > Bacteria > Alphaproteobacteria > Sphingopyxis)
Derived from the reference map by orthology, which does not show that the pathway is active here.
Class: Pathway map

Carbon metabolism is the most basic aspect of life. This map presents an overall view of central carbon metabolism, where the number of carbons is shown for each compound denoted by a circle, excluding a cofactor (CoA, CoM, THF, or THMPT) that is replaced by an asterisk. The map contains carbon utilization pathways of glycolysis (map00010), pentose phosphate pathway (map00030), and citrate cycle (map00020), and six known carbon fixation pathways (map00710 and map00720) as well as some pathways of methane metabolism (map00680). The six carbon fixation pathways are: (1) reductive pentose phosphate cycle (Calvin cycle) in plants and cyanobacteria that perform oxygenic photosynthesis, (2) reductive citrate cycle in photosynthetic green sulfur bacteria and some chemolithoautotrophs, (3) 3-hydroxypropionate bi-cycle in photosynthetic green nonsulfur bacteria, two variants of 4-hydroxybutyrate pathways in Crenarchaeota called (4) hydroxypropionate-hydroxybutyrate cycle and (5) dicarboxylate-hydroxybutyrate cycle, and (6) reductive acetyl-CoA pathway in methanogenic bacteria.

Citrate cycle (TCA cycle, Krebs cycle) (module M00009, complete in this genome):
Step 1: Acetyl-CoA + Oxaloacetate <=> Citrate. Citrate + CoA <=> Acetyl-CoA + H2O + Oxaloacetate (R00351, EC 2.3.3.1). Catalysed by citrate synthase: gltA (LH20_09890).
Step 2: Citrate => Isocitrate. Citrate <=> cis-Aconitate + H2O (R01325, EC 4.2.1.3). Catalysed by aconitate hydratase: LH20_01455. Then: Isocitrate <=> cis-Aconitate + H2O (R01900, EC 4.2.1.3). Catalysed by aconitate hydratase: LH20_01455. Alternatively: Citrate <=> Isocitrate (R01324, EC 4.2.1.3). Catalysed by aconitate hydratase: LH20_01455.
Step 3: Isocitrate => 2-Oxoglutarate. Isocitrate + NADP+ <=> Oxalosuccinate + NADPH + H+ (R01899, EC 1.1.1.42). Catalysed by isocitrate dehydrogenase: LH20_14015. Then: Oxalosuccinate <=> 2-Oxoglutarate + CO2 (R00268, EC 1.1.1.42). Catalysed by isocitrate dehydrogenase: LH20_14015. Alternatively: Isocitrate + NADP+ <=> 2-Oxoglutarate + CO2 + NADPH + H+ (R00267, EC 1.1.1.42). Catalysed by isocitrate dehydrogenase: LH20_14015.
Step 4: 2-Oxoglutarate + Enzyme N6-(lipoyl)lysine => [Dihydrolipoyllysine-residue succinyltransferase] S-succinyldihydrolipoyllysine. 2-Oxoglutarate + Thiamin diphosphate <=> 3-Carboxy-1-hydroxypropyl-ThPP + CO2 (R00621, EC 1.2.4.2). Catalysed by 2-oxoglutarate dehydrogenase E1 component: sucA (LH20_16165). Then: 3-Carboxy-1-hydroxypropyl-ThPP + Enzyme N6-(lipoyl)lysine <=> [Dihydrolipoyllysine-residue succinyltransferase] S-succinyldihydrolipoyllysine + Thiamin diphosphate (R03316, EC 1.2.4.2). Catalysed by 2-oxoglutarate dehydrogenase E1 component: sucA. Alternatively: 2-Oxoglutarate + Enzyme N6-(lipoyl)lysine <=> [Dihydrolipoyllysine-residue succinyltransferase] S-succinyldihydrolipoyllysine + CO2 (R01700, EC 1.2.4.2). Catalysed by 2-oxoglutarate dehydrogenase E1 component: sucA.
Step 5: [Dihydrolipoyllysine-residue succinyltransferase] S-succinyldihydrolipoyllysine => Succinyl-CoA + Enzyme N6-(dihydrolipoyl)lysine. Succinyl-CoA + Enzyme N6-(dihydrolipoyl)lysine <=> CoA + [Dihydrolipoyllysine-residue succinyltransferase] S-succinyldihydrolipoyllysine (R02570, EC 2.3.1.61). Catalysed by 2-oxoglutarate dehydrogenase E2 component (dihydrolipoamide succinyltransferase): LH20_16160.
Step 6: Enzyme N6-(dihydrolipoyl)lysine => Enzyme N6-(lipoyl)lysine. Enzyme N6-(dihydrolipoyl)lysine + NAD+ <=> Enzyme N6-(lipoyl)lysine + NADH + H+ (R07618, EC 1.8.1.4). Catalysed by dihydrolipoyl dehydrogenase: LH20_12780, LH20_16155.
* Alternative to steps 4-5: 2-Oxoglutarate <=> Succinyl-CoA. 2 Reduced ferredoxin + Succinyl-CoA + CO2 + 2 H+ <=> 2 Oxidized ferredoxin + 2-Oxoglutarate + CoA (R01197, EC 1.2.7.11, 1.2.7.3). Catalysed by 2-oxoglutarate/2-oxoacid ferredoxin oxidoreductase subunit alpha: LH20_12660; 2-oxoglutarate/2-oxoacid ferredoxin oxidoreductase subunit beta: LH20_12655.
Step 7: Succinyl-CoA <=> Succinate. ATP + Succinate + CoA <=> ADP + Orthophosphate + Succinyl-CoA (R00405, EC 6.2.1.5). Catalysed by succinyl-CoA synthetase alpha subunit: LH20_16170; succinyl-CoA synthetase beta subunit: sucC (LH20_02180).
Step 8: Succinate <=> Fumarate. Quinone + Succinate <=> Hydroquinone + Fumarate (R02164, EC 1.3.5.1). Catalysed by succinate dehydrogenase flavoprotein subunit: LH20_13705; succinate dehydrogenase iron-sulfur subunit: LH20_16200; succinate dehydrogenase cytochrome b subunit: LH20_13715; succinate dehydrogenase membrane anchor subunit: LH20_13710.
Step 9: Fumarate <=> (S)-Malate. (S)-Malate <=> Fumarate + H2O (R01082, EC 4.2.1.2). Catalysed by fumarate hydratase, class I: LH20_02445; fumarate hydratase, class II: LH20_01135.
Step 10: (S)-Malate <=> Oxaloacetate. (S)-Malate + NAD+ <=> Oxaloacetate + NADH + H+ (R00342, EC 1.1.1.37). Catalysed by malate dehydrogenase: LH20_16175.

Glycolysis, core module involving three-carbon compounds (module M00002, complete in this genome):
Step 1: Glycerone phosphate <=> D-Glyceraldehyde 3-phosphate. D-Glyceraldehyde 3-phosphate <=> Glycerone phosphate (R01015, EC 5.3.1.1). Catalysed by triosephosphate isomerase (TIM): LH20_09940.
Step 2: D-Glyceraldehyde 3-phosphate <=> 3-Phospho-D-glyceroyl phosphate. D-Glyceraldehyde 3-phosphate + Orthophosphate + NAD+ <=> 3-Phospho-D-glyceroyl phosphate + NADH + H+ (R01061, EC 1.2.1.12). Catalysed by glyceraldehyde 3-phosphate dehydrogenase (phosphorylating): gapA (LH20_11330).
Step 3: 3-Phospho-D-glyceroyl phosphate <=> 3-Phospho-D-glycerate. ATP + 3-Phospho-D-glycerate <=> ADP + 3-Phospho-D-glyceroyl phosphate (R01512, EC 2.7.2.3). Catalysed by phosphoglycerate kinase: pgk (LH20_11335).
Step 4: 3-Phospho-D-glycerate <=> 2-Phospho-D-glycerate. 2-Phospho-D-glycerate <=> 3-Phospho-D-glycerate (R01518, EC 5.4.2.11). Catalysed by 2,3-bisphosphoglycerate-dependent phosphoglycerate mutase: gpmA (LH20_21040).
Step 5: 2-Phospho-D-glycerate <=> Phosphoenolpyruvate. 2-Phospho-D-glycerate <=> Phosphoenolpyruvate + H2O (R00658, EC 4.2.1.11). Catalysed by enolase 1/2/3: LH20_07270, eno (LH20_07685).
Step 6: Phosphoenolpyruvate => Pyruvate. ATP + Pyruvate <=> ADP + Phosphoenolpyruvate (R00200, EC 2.7.1.40). Catalysed by pyruvate kinase: LH20_03260.

Glyoxylate cycle (module M00012, complete in this genome):
Step 1: Acetyl-CoA + Oxaloacetate <=> Citrate. Reaction R00351 (gltA), as in step 1 of module M00009.
Step 2: Citrate => cis-Aconitate. Reaction R01325 (LH20_01455), as in step 2 of module M00009.
Step 3: cis-Aconitate => Isocitrate. Reaction R01900 (LH20_01455), as in step 2 of module M00009.
Step 4: Isocitrate => Glyoxylate. Isocitrate <=> Succinate + Glyoxylate (R00479, EC 4.1.3.1). Catalysed by isocitrate/methylisocitrate lyase: LH20_09800.
Step 5: Acetyl-CoA + Glyoxylate => (S)-Malate. (S)-Malate + CoA <=> Acetyl-CoA + H2O + Glyoxylate (R00472, EC 2.3.3.9). Catalysed by malate synthase: LH20_08780. Alternatively: L-Malyl-CoA <=> Acetyl-CoA + Glyoxylate (R00473). No gene is listed for this reaction. Then: L-Malyl-CoA + H2O <=> (S)-Malate + CoA (R10612, EC 3.1.2.30). Catalysed by (3S)-malyl-CoA thioesterase: LH20_16080.
Step 6: (S)-Malate <=> Oxaloacetate. Reaction R00342 (LH20_16175), as in step 10 of module M00009.

Pentose phosphate pathway, non-oxidative phase, fructose-6P => ribose-5P (module M00007, complete in this genome):
Step 1: D-Fructose 6-phosphate + D-Glyceraldehyde 3-phosphate <=> D-Erythrose 4-phosphate + D-Xylulose 5-phosphate (R01067, EC 2.2.1.1). Catalysed by transketolase: LH20_11325.
Step 2: D-Erythrose 4-phosphate + D-Fructose 6-phosphate <=> Sedoheptulose 7-phosphate + D-Glyceraldehyde 3-phosphate. Sedoheptulose 7-phosphate + D-Glyceraldehyde 3-phosphate <=> D-Erythrose 4-phosphate + D-Fructose 6-phosphate (R08575, EC 2.2.1.2). Catalysed by transaldolase: LH20_03585.
Step 3: Sedoheptulose 7-phosphate + D-Glyceraldehyde 3-phosphate <=> D-Ribose 5-phosphate + D-Xylulose 5-phosphate (R01641, EC 2.2.1.1). Catalysed by transketolase: LH20_11325.
Step 4: D-Xylulose 5-phosphate <=> D-Ribulose 5-phosphate. D-Ribulose 5-phosphate <=> D-Xylulose 5-phosphate (R01529, EC 5.1.3.1). Catalysed by ribulose-phosphate 3-epimerase: LH20_01050.
Step 5: D-Ribulose 5-phosphate <=> D-Ribose 5-phosphate. D-Ribose 5-phosphate <=> D-Ribulose 5-phosphate (R01056, EC 5.3.1.6). Catalysed by ribose 5-phosphate isomerase B: LH20_07545.

Glycine cleavage system (module M00621, complete in this genome):
Step 1: Glycine + Lipoylprotein <=> [Protein]-S8-aminomethyldihydrolipoyllysine + CO2 (R03425, EC 1.4.4.2). Catalysed by glycine cleavage system P protein (glycine dehydrogenase) subunit 1: LH20_14445; glycine cleavage system P protein (glycine dehydrogenase) subunit 2: LH20_14440.
Step 2: [Protein]-S8-aminomethyldihydrolipoyllysine + Tetrahydrofolate <=> Dihydrolipoylprotein + 5,10-Methylenetetrahydrofolate + Ammonia (R04125, EC 2.1.2.10). Catalysed by glycine cleavage system T protein (aminomethyltransferase): LH20_14460.
Step 3: Dihydrolipoylprotein => Lipoylprotein. Dihydrolipoylprotein + NAD+ <=> Lipoylprotein + NADH + H+ (R03815, EC 1.8.1.4). Catalysed by dihydrolipoyl dehydrogenase: LH20_12780, LH20_16155.
Step 4: From the substrate of step 2: Glycine + Tetrahydrofolate => Ammonia + 5,10-Methylenetetrahydrofolate. Glycine + Tetrahydrofolate + NAD+ <=> 5,10-Methylenetetrahydrofolate + Ammonia + CO2 + NADH + H+ (R01221, EC 1.4.1.27). Catalysed by glycine cleavage system P protein (glycine dehydrogenase) subunit 1: LH20_14445; glycine cleavage system P protein (glycine dehydrogenase) subunit 2: LH20_14440; dihydrolipoyl dehydrogenase: LH20_12780, LH20_16155; glycine cleavage system T protein (aminomethyltransferase): LH20_14460; glycine cleavage system H protein: LH20_14455.

Serine biosynthesis, glycerate-3P => serine (module M00020, complete in this genome):
Step 1: 3-Phospho-D-glycerate => 3-Phosphonooxypyruvate. 3-Phospho-D-glycerate + NAD+ <=> 3-Phosphonooxypyruvate + NADH + H+ (R01513, EC 1.1.1.95). Catalysed by D-3-phosphoglycerate dehydrogenase / 2-oxoglutarate reductase: LH20_01560.
Step 2: 3-Phosphonooxypyruvate => O-Phospho-L-serine. O-Phospho-L-serine + 2-Oxoglutarate <=> 3-Phosphonooxypyruvate + L-Glutamate (R04173, EC 2.6.1.52). Catalysed by phosphoserine aminotransferase: LH20_01565.
Step 3: O-Phospho-L-serine => L-Serine. O-Phospho-L-serine + H2O <=> L-Serine + Orthophosphate (R00582, EC 3.1.3.3). Catalysed by phosphoserine phosphatase: LH20_07915.

Propanoyl-CoA metabolism, propanoyl-CoA => succinyl-CoA (module M00741, complete in this genome):
Step 1: Propanoyl-CoA => (S)-Methylmalonyl-CoA. ATP + Propanoyl-CoA + HCO3- <=> ADP + Orthophosphate + (S)-Methylmalonyl-CoA (R01859, EC 6.4.1.3). Catalysed by propionyl-CoA carboxylase alpha subunit: LH20_11735; propionyl-CoA carboxylase beta subunit: LH20_11700.
Step 2: (S)-Methylmalonyl-CoA => (R)-Methylmalonyl-CoA. (R)-Methylmalonyl-CoA <=> (S)-Methylmalonyl-CoA (R02765, EC 5.1.99.1). Catalysed by methylmalonyl-CoA/ethylmalonyl-CoA epimerase: LH20_11705.
Step 3: (R)-Methylmalonyl-CoA <=> Succinyl-CoA (R00833, EC 5.4.99.2). Catalysed by methylmalonyl-CoA mutase: LH20_11710.

Cysteine biosynthesis, serine => cysteine (module M00021, complete in this genome):
Step 1: L-Serine => O-Acetyl-L-serine. L-Serine + Acetyl-CoA <=> O-Acetyl-L-serine + CoA (R00586, EC 2.3.1.30). Catalysed by serine O-acetyltransferase: LH20_07715.
Step 2: O-Acetyl-L-serine + Hydrogen sulfide => L-Cysteine. O-Acetyl-L-serine + Hydrogen sulfide <=> L-Cysteine + Acetate (R00897, EC 2.5.1.47). Catalysed by cysteine synthase: LH20_12505, LH20_14575.

CAM (Crassulacean acid metabolism), light (module M00169, complete in this genome):
Step 1: (S)-Malate <=> Pyruvate + CO2. (S)-Malate + NADP+ <=> Pyruvate + CO2 + NADPH + H+ (R00216, EC 1.1.1.40). Catalysed by malate dehydrogenase (oxaloacetate-decarboxylating)(NADP+): LH20_21225.
Step 2: Pyruvate => Phosphoenolpyruvate. ATP + Pyruvate + Orthophosphate <=> AMP + Phosphoenolpyruvate + Diphosphate (R00206, EC 2.7.9.1). Catalysed by pyruvate, orthophosphate dikinase: LH20_10380.

Reductive pentose phosphate cycle (Calvin cycle) (module M00165, partly present):
Step 1: CO2 + D-Ribulose 1,5-bisphosphate => 3-Phospho-D-glycerate. Reaction R00024. No gene is listed for this step.
Step 2: 3-Phospho-D-glycerate <=> 3-Phospho-D-glyceroyl phosphate. Reaction R01512 (pgk), as in step 3 of module M00002.
Step 3: 3-Phospho-D-glyceroyl phosphate <=> D-Glyceraldehyde 3-phosphate. Reaction R01061 (gapA), as in step 2 of module M00002.
Step 4: D-Glyceraldehyde 3-phosphate <=> Glycerone phosphate. Reaction R01015 (LH20_09940), as in step 1 of module M00002.
Step 5: D-Glyceraldehyde 3-phosphate + Glycerone phosphate <=> D-Fructose 1,6-bisphosphate. D-Fructose 1,6-bisphosphate <=> Glycerone phosphate + D-Glyceraldehyde 3-phosphate (R01068, EC 4.1.2.13). Catalysed by fructose-bisphosphate aldolase, class I: LH20_11340.
Step 6: D-Fructose 1,6-bisphosphate => D-Fructose 6-phosphate. D-Fructose 1,6-bisphosphate + H2O <=> D-Fructose 6-phosphate + Orthophosphate (R00762, EC 3.1.3.11). Catalysed by fructose-1,6-bisphosphatase II / sedoheptulose-1,7-bisphosphatase: glpX (LH20_17630).
Step 7: D-Fructose 6-phosphate + D-Glyceraldehyde 3-phosphate <=> D-Erythrose 4-phosphate + D-Xylulose 5-phosphate. Reaction R01067 (LH20_11325), as in step 1 of module M00007.
Step 8: D-Erythrose 4-phosphate + Glycerone phosphate => Sedoheptulose 1,7-bisphosphate. Sedoheptulose 1,7-bisphosphate <=> Glycerone phosphate + D-Erythrose 4-phosphate (R01829, EC 4.1.2.13). Catalysed by fructose-bisphosphate aldolase, class I: LH20_11340.
Step 9: From the product of step 7: D-Erythrose 4-phosphate + D-Fructose 6-phosphate <=> Sedoheptulose 7-phosphate + D-Glyceraldehyde 3-phosphate. Reaction R08575 (LH20_03585), as in step 2 of module M00007.
Step 10: From the product of step 8: Sedoheptulose 1,7-bisphosphate => Sedoheptulose 7-phosphate. Sedoheptulose 1,7-bisphosphate + H2O <=> Sedoheptulose 7-phosphate + Orthophosphate (R01845, EC 3.1.3.11, 3.1.3.37). Catalysed by fructose-1,6-bisphosphatase II / sedoheptulose-1,7-bisphosphatase: glpX.
Step 11: Sedoheptulose 7-phosphate + D-Glyceraldehyde 3-phosphate <=> D-Ribose 5-phosphate + D-Xylulose 5-phosphate. Reaction R01641 (LH20_11325), as in step 3 of module M00007.
Step 12: D-Ribose 5-phosphate <=> D-Ribulose 5-phosphate. Reaction R01056 (LH20_07545), as in step 5 of module M00007.
Step 13: From the product of step 11: D-Xylulose 5-phosphate <=> D-Ribulose 5-phosphate. Reaction R01529 (LH20_01050), as in step 4 of module M00007.
Step 14: D-Ribulose 5-phosphate => D-Ribulose 1,5-bisphosphate. Reaction R01523. No gene is listed for this step.

Glycolysis (Embden-Meyerhof pathway), glucose => pyruvate (module M00001, partly present):
Step 1: alpha-D-Glucose => alpha-D-Glucose 6-phosphate. ATP + alpha-D-Glucose <=> ADP + alpha-D-Glucose 6-phosphate (R01786, EC 2.7.1.2). Catalysed by glucokinase: LH20_10430.
Step 2: alpha-D-Glucose 6-phosphate <=> D-Fructose 6-phosphate (R13199, EC 5.3.1.9). Catalysed by glucose-6-phosphate isomerase: LH20_11680.
Step 3: D-Fructose 6-phosphate => D-Fructose 1,6-bisphosphate. Reaction R00756 or R05805. No gene is listed for this step.
Step 4: D-Fructose 1,6-bisphosphate <=> Glycerone phosphate + D-Glyceraldehyde 3-phosphate. Reaction R01068 (LH20_11340), as in step 5 of module M00165.
Step 5: Glycerone phosphate <=> D-Glyceraldehyde 3-phosphate. Reaction R01015 (LH20_09940), as in step 1 of module M00002.
Step 6: D-Glyceraldehyde 3-phosphate <=> 3-Phospho-D-glyceroyl phosphate. Reaction R01061 (gapA), as in step 2 of module M00002.
Step 7: 3-Phospho-D-glyceroyl phosphate <=> 3-Phospho-D-glycerate. Reaction R01512 (pgk), as in step 3 of module M00002.
Step 8: 3-Phospho-D-glycerate <=> 2-Phospho-D-glycerate. Reaction R01518 (gpmA), as in step 4 of module M00002.
Step 9: 2-Phospho-D-glycerate <=> Phosphoenolpyruvate. Reaction R00658 (LH20_07270, eno), as in step 5 of module M00002.
Step 10: Phosphoenolpyruvate => Pyruvate. Reaction R00200 (LH20_03260), as in step 6 of module M00002.

Reductive citrate cycle (Arnon-Buchanan cycle) (module M00173, partly present):
Step 1: Acetyl-CoA <=> Pyruvate. 2 Reduced ferredoxin + Acetyl-CoA + CO2 + 2 H+ <=> 2 Oxidized ferredoxin + Pyruvate + CoA (R01196, EC 1.2.7.11). Catalysed by 2-oxoglutarate/2-oxoacid ferredoxin oxidoreductase subunit alpha: LH20_12660; 2-oxoglutarate/2-oxoacid ferredoxin oxidoreductase subunit beta: LH20_12655.
Step 2: Pyruvate => Phosphoenolpyruvate. Reaction R00206 (LH20_10380), as in step 2 of module M00169.
Step 3: Phosphoenolpyruvate => Oxaloacetate. Orthophosphate + Oxaloacetate <=> H2O + Phosphoenolpyruvate + CO2 (R00345, EC 4.1.1.31). Catalysed by phosphoenolpyruvate carboxylase: LH20_18610.
Step 4: Oxaloacetate <=> (S)-Malate. Reaction R00342 (LH20_16175), as in step 10 of module M00009.
Step 5: (S)-Malate <=> Fumarate. Reaction R01082 (LH20_02445, LH20_01135), as in step 9 of module M00009.
Step 6: Fumarate <=> Succinate. Reaction R02164 (LH20_13705, LH20_16200, LH20_13715, LH20_13710), as in step 8 of module M00009.
Step 7: Succinate <=> Succinyl-CoA. Reaction R00405 (LH20_16170, sucC), as in step 7 of module M00009.
Step 8: Succinyl-CoA <=> 2-Oxoglutarate. Reaction R01197 (LH20_12660, LH20_12655), as in the alternative to steps 4-5 of module M00009.
Step 9: 2-Oxoglutarate <=> Isocitrate. Reaction R00267 (LH20_14015), as in step 3 of module M00009.
Step 10: Isocitrate => cis-Aconitate. Reaction R01900 (LH20_01455), as in step 2 of module M00009.
Step 11: cis-Aconitate => Citrate. Reaction R01325 (LH20_01455), as in step 2 of module M00009.
Step 12: Citrate => (3S)-Citryl-CoA. Reaction R01322. No gene is listed for this step.
Step 13: (3S)-Citryl-CoA => Oxaloacetate + Acetyl-CoA. Reaction R00354. No gene is listed for this step.

Pentose phosphate pathway (Pentose phosphate cycle) (module M00004, partly present):
Step 1: beta-D-Glucose 6-phosphate => D-Glucono-1,5-lactone 6-phosphate. beta-D-Glucose 6-phosphate + NADP+ <=> D-Glucono-1,5-lactone 6-phosphate + NADPH + H+ (R02736, EC 1.1.1.363, 1.1.1.49). Catalysed by glucose-6-phosphate 1-dehydrogenase: LH20_04315. Alternatively: beta-D-Glucose 6-phosphate + NAD+ <=> D-Glucono-1,5-lactone 6-phosphate + NADH + H+ (R10907, EC 1.1.1.363). Catalysed by glucose-6-phosphate 1-dehydrogenase: LH20_04315.
Step 2: D-Glucono-1,5-lactone 6-phosphate => 6-Phospho-D-gluconate. Reaction R02035. No gene is listed for this step.
Step 3: 6-Phospho-D-gluconate => D-Ribulose 5-phosphate. Reaction R01528 or R10221. No gene is listed for this step.
Step 4: D-Ribulose 5-phosphate <=> D-Xylulose 5-phosphate. Reaction R01529 (LH20_01050), as in step 4 of module M00007.
Step 5: From the product of step 3: D-Ribulose 5-phosphate <=> D-Ribose 5-phosphate. Reaction R01056 (LH20_07545), as in step 5 of module M00007.
Step 6: D-Ribose 5-phosphate + D-Xylulose 5-phosphate <=> Sedoheptulose 7-phosphate + D-Glyceraldehyde 3-phosphate. Reaction R01641 (LH20_11325), as in step 3 of module M00007.
Step 7: Sedoheptulose 7-phosphate + D-Glyceraldehyde 3-phosphate <=> D-Erythrose 4-phosphate + D-Fructose 6-phosphate. Reaction R08575 (LH20_03585), as in step 2 of module M00007.
Step 8: D-Erythrose 4-phosphate + D-Xylulose 5-phosphate <=> D-Fructose 6-phosphate + D-Glyceraldehyde 3-phosphate. Reaction R01067 (LH20_11325), as in step 1 of module M00007.
Step 9: D-Fructose 6-phosphate <=> alpha-D-Glucose 6-phosphate. Reaction R13199 (LH20_11680), as in step 2 of module M00001.
Step 10: alpha-D-Glucose 6-phosphate <=> beta-D-Glucose 6-phosphate (R02739, EC 5.3.1.9). Catalysed by glucose-6-phosphate isomerase: LH20_11680.

Ethylmalonyl pathway (module M00373, partly present):
Step 1: Acetyl-CoA <=> Acetoacetyl-CoA. 2 Acetyl-CoA <=> CoA + Acetoacetyl-CoA (R00238, EC 2.3.1.16, 2.3.1.9). Catalysed by acetyl-CoA C-acetyltransferase: LH20_00795, LH20_01090, LH20_02080, LH20_03575, LH20_06645, LH20_08535, LH20_08595, LH20_12725, LH20_22115.
Step 2: Acetoacetyl-CoA <=> (R)-3-Hydroxybutanoyl-CoA. (R)-3-Hydroxybutanoyl-CoA + NADP+ <=> Acetoacetyl-CoA + NADPH + H+ (R01977, EC 1.1.1.36). Catalysed by acetoacetyl-CoA reductase: LH20_00495.
Step 3: (R)-3-Hydroxybutanoyl-CoA <=> Crotonoyl-CoA. Reaction R03027. No gene is listed for this step.
Step 4: Crotonoyl-CoA => (2S)-Ethylmalonyl-CoA. Reaction R09291. No gene is listed for this step.
Step 5: (2S)-Ethylmalonyl-CoA <=> (2R)-Ethylmalonyl-CoA (R09979, EC 5.1.99.1). Catalysed by methylmalonyl-CoA/ethylmalonyl-CoA epimerase: LH20_11705.
Step 6: (2R)-Ethylmalonyl-CoA => (2S)-Methylsuccinyl-CoA. Reaction R09292. No gene is listed for this step.
Step 7: (2S)-Methylsuccinyl-CoA => 2-Methylfumaryl-CoA. (2S)-Methylsuccinyl-CoA + Electron-transferring flavoprotein <=> 2-Methylfumaryl-CoA + Reduced electron-transferring flavoprotein (R09293, EC 1.3.8.12). Catalysed by (2S)-methylsuccinyl-CoA dehydrogenase: LH20_06640.
Step 8: 2-Methylfumaryl-CoA <=> L-erythro-3-Methylmalyl-CoA. Reaction R05076. No gene is listed for this step.
Step 9: L-erythro-3-Methylmalyl-CoA <=> Propanoyl-CoA + Glyoxylate. Reaction R00934. No gene is listed for this step.
Step 10: Glyoxylate <=> L-Malyl-CoA. Reaction R00473. No gene is listed for this step.
Step 11: L-Malyl-CoA => (S)-Malate. Reaction R10612 (LH20_16080), as in step 5 of module M00012.
Step 12: From the product of step 9: Propanoyl-CoA => (S)-Methylmalonyl-CoA. Reaction R01859 (LH20_11735, LH20_11700), as in step 1 of module M00741.
Step 13: (S)-Methylmalonyl-CoA => (R)-Methylmalonyl-CoA. Reaction R02765 (LH20_11705), as in step 2 of module M00741.
Step 14: (R)-Methylmalonyl-CoA => Succinyl-CoA. Reaction R00833 (LH20_11710), as in step 3 of module M00741.

Semi-phosphorylative Entner-Doudoroff pathway, gluconate => glycerate-3P (module M00308, partly present):
Step 1: D-Gluconic acid => 2-Dehydro-3-deoxy-D-gluconate. Reaction R01538. No gene is listed for this step.
Step 2: 2-Dehydro-3-deoxy-D-gluconate => 2-Dehydro-3-deoxy-6-phospho-D-gluconate. ATP + 2-Dehydro-3-deoxy-D-gluconate <=> ADP + 2-Dehydro-3-deoxy-6-phospho-D-gluconate (R01541, EC 2.7.1.45). Catalysed by 2-dehydro-3-deoxygluconokinase: LH20_00335, LH20_18785.
Step 3: 2-Dehydro-3-deoxy-6-phospho-D-gluconate <=> D-Glyceraldehyde 3-phosphate + Pyruvate (R05605, EC 4.1.2.14). Catalysed by 2-dehydro-3-deoxyphosphogluconate aldolase / (4S)-4-hydroxy-2-oxoglutarate aldolase: LH20_04325.
Step 4: D-Glyceraldehyde 3-phosphate <=> 3-Phospho-D-glyceroyl phosphate. Reaction R01061 (gapA), as in step 2 of module M00002.
Step 5: 3-Phospho-D-glyceroyl phosphate <=> 3-Phospho-D-glycerate. Reaction R01512 (pgk), as in step 3 of module M00002.

Further reactions:
* Acetyl-CoA => Malonyl-CoA. ATP + Acetyl-CoA + HCO3- <=> ADP + Orthophosphate + Malonyl-CoA (R00742, EC 6.4.1.2). Catalysed by acetyl-CoA carboxylase, biotin carboxylase subunit: LH20_08935; acetyl-CoA carboxylase carboxyl transferase subunit alpha: LH20_03630; acetyl-CoA carboxylase carboxyl transferase subunit beta: LH20_12410; acetyl-CoA carboxylase biotin carboxyl carrier protein: LH20_08940.
* 2-Methylfumaryl-CoA <=> 3-Methylfumaryl-CoA (R09283, EC 5.4.1.3). Catalysed by 2-methylfumaryl-CoA isomerase: LH20_06650.
* 3-Methylfumaryl-CoA => (3S)-Citramalyl-CoA. 3-Methylfumaryl-CoA + H2O <=> (3S)-Citramalyl-CoA (R09282, EC 4.2.1.153). Catalysed by 3-methylfumaryl-CoA hydratase: LH20_14910, LH20_19540.
* Crotonoyl-CoA <=> (S)-3-Hydroxybutanoyl-CoA. (S)-3-Hydroxybutanoyl-CoA <=> Crotonoyl-CoA + H2O (R03026, EC 4.2.1.150). Catalysed by short-chain-enoyl-CoA hydratase: LH20_19440.
* (S)-3-Hydroxybutanoyl-CoA <=> Acetoacetyl-CoA. (S)-3-Hydroxybutanoyl-CoA + NAD+ <=> Acetoacetyl-CoA + NADH + H+ (R01975, EC 1.1.1.35). Catalysed by 3-hydroxyacyl-CoA dehydrogenase: LH20_00805, LH20_18685.
* Hydrogen peroxide => Oxygen. 2 Hydrogen peroxide <=> Oxygen + 2 H2O (R00009, EC 1.11.1.6). Catalysed by catalase: LH20_06460, LH20_17300, LH20_22370.
* Glycine => L-Serine. 5,10-Methylenetetrahydrofolate + Glycine + H2O <=> Tetrahydrofolate + L-Serine (R00945, EC 2.1.2.1). Catalysed by glycine hydroxymethyltransferase: glyA (LH20_07540).
* Acetate => Acetyl-CoA. ATP + Acetate + CoA <=> AMP + Diphosphate + Acetyl-CoA (R00235, EC 6.2.1.1). Catalysed by acetyl-CoA synthetase: LH20_03565.
* 10-Formyltetrahydrofolate => 5,10-Methenyltetrahydrofolate. 5,10-Methenyltetrahydrofolate + H2O <=> 10-Formyltetrahydrofolate + H+ (R01655, EC 3.5.4.9). Catalysed by methylenetetrahydrofolate dehydrogenase (NADP+) / methenyltetrahydrofolate cyclohydrolase: LH20_03860, LH20_18520.
* 5,10-Methenyltetrahydrofolate => 5,10-Methylenetetrahydrofolate. 5,10-Methylenetetrahydrofolate + NADP+ <=> 5,10-Methenyltetrahydrofolate + NADPH (R01220, EC 1.5.1.5). Catalysed by methylenetetrahydrofolate dehydrogenase (NADP+) / methenyltetrahydrofolate cyclohydrolase: LH20_03860, LH20_18520.
* 5,10-Methylenetetrahydrofolate => 5-Methyltetrahydrofolate. 5-Methyltetrahydrofolate + NAD+ <=> 5,10-Methylenetetrahydrofolate + NADH + H+ (R07168, EC 1.5.1.54). Catalysed by methylenetetrahydrofolate reductase (NADH): LH20_15740.
* 3-Oxopropanoate => Acetyl-CoA. 3-Oxopropanoate + CoA + NAD+ <=> Acetyl-CoA + CO2 + NADH + H+ (R00705, EC 1.2.1.18, 1.2.1.27). Catalysed by malonate-semialdehyde dehydrogenase (acetylating) / methylmalonate-semialdehyde dehydrogenase: LH20_10725, LH20_18730.
* 3-Oxopropanoate => Acetyl-CoA. 3-Oxopropanoate + CoA + NADP+ <=> Acetyl-CoA + CO2 + NADPH + H+ (R00706, EC 1.2.1.18). Catalysed by malonate-semialdehyde dehydrogenase (acetylating) / methylmalonate-semialdehyde dehydrogenase: LH20_10725, LH20_18730.
* 6-Phospho-D-gluconate => 2-Dehydro-3-deoxy-6-phospho-D-gluconate. 6-Phospho-D-gluconate <=> 2-Dehydro-3-deoxy-6-phospho-D-gluconate + H2O (R02036, EC 4.2.1.12). Catalysed by phosphogluconate dehydratase: LH20_04320.
* Oxaloacetate => Phosphoenolpyruvate. ATP + Oxaloacetate <=> ADP + Phosphoenolpyruvate + CO2 (R00341, EC 4.1.1.49). Catalysed by phosphoenolpyruvate carboxykinase (ATP): LH20_16800.
* D-Ribose 5-phosphate <=> 5-Phospho-alpha-D-ribose 1-diphosphate. ATP + D-Ribose 5-phosphate <=> AMP + 5-Phospho-alpha-D-ribose 1-diphosphate (R01049, EC 2.7.6.1). Catalysed by ribose-phosphate pyrophosphokinase: LH20_21485.
* (Z)-But-2-ene-1,2,3-tricarboxylate <=> (2S,3R)-3-Hydroxybutane-1,2,3-tricarboxylate. (2S,3R)-3-Hydroxybutane-1,2,3-tricarboxylate <=> (Z)-But-2-ene-1,2,3-tricarboxylate + H2O (R04425, EC 4.2.1.99). Catalysed by aconitate hydratase A / 2-methylisocitrate dehydratase: LH20_01455.
* Pyruvate => Acetyl-CoA. Pyruvate + CoA + NAD+ <=> Acetyl-CoA + CO2 + NADH + H+ (R00209, EC 1.2.1.104). Catalysed by pyruvate dehydrogenase E1 component subunit alpha: LH20_07700; pyruvate dehydrogenase E1 component subunit beta: LH20_07705; dihydrolipoyl dehydrogenase: LH20_12780, LH20_16155; pyruvate dehydrogenase E2 component (dihydrolipoyllysine-residue acetyltransferase): LH20_12785.
* (S)-3-Hydroxybutanoyl-CoA <=> Acetoacetyl-CoA. (S)-3-Hydroxybutanoyl-CoA + NADP+ <=> Acetoacetyl-CoA + NADPH + H+ (R01976, EC 1.1.1.157). Catalysed by 3-hydroxybutyryl-CoA dehydrogenase: LH20_18575.
* 2-Oxoglutarate => Succinyl-CoA. 2-Oxoglutarate + CoA + NAD+ <=> Succinyl-CoA + CO2 + NADH + H+ (R08549, EC 1.2.1.105). Catalysed by 2-oxoglutarate dehydrogenase E1 component: sucA; dihydrolipoyl dehydrogenase: LH20_12780, LH20_16155; 2-oxoglutarate dehydrogenase E2 component (dihydrolipoamide succinyltransferase): LH20_16160.
* alpha-D-Glucose 6-phosphate <=> beta-D-Fructose 6-phosphate (R02740, EC 5.3.1.9). Catalysed by glucose-6-phosphate isomerase: LH20_11680.
* L-Serine => Ammonia + Pyruvate. L-Serine <=> Pyruvate + Ammonia (R00220, EC 4.3.1.17, 4.3.1.19). Catalysed by L-serine dehydratase: LH20_03865, LH20_15415; threonine dehydratase: LH20_03020, LH20_11610.
* Formaldehyde => Formate. S-Formylglutathione + H2O <=> Formate + Glutathione (R00527, EC 3.1.2.12). Catalysed by S-formylglutathione hydrolase: LH20_15385.
* Formaldehyde => Formate. S-(Hydroxymethyl)glutathione + NAD+ <=> S-Formylglutathione + NADH + H+ (R06983, EC 1.1.1.284). Catalysed by S-(hydroxymethyl)glutathione dehydrogenase / alcohol dehydrogenase: LH20_15410, LH20_18655.
* D-Glucono-1,5-lactone => D-Gluconic acid. D-Glucono-1,5-lactone + H2O <=> D-Gluconic acid (R01519, EC 3.1.1.17). Catalysed by gluconolactonase: LH20_07310, LH20_13275, LH20_13605.

Other genes on the map:
* LH20_19305: methylisocitrate lyase [K03417; EC 4.1.3.30]

Modules complete in this genome:
* Serine biosynthesis, glycerate-3P => serine (M00020)
* Cysteine biosynthesis, serine => cysteine (M00021)
* Citrate cycle, first carbon oxidation, oxaloacetate => 2-oxoglutarate (M00010)
* Citrate cycle, second carbon oxidation, 2-oxoglutarate => oxaloacetate (M00011)
* Glyoxylate cycle (M00012)
* Glycolysis, core module involving three-carbon compounds (M00002)
* PRPP biosynthesis, ribose-5P => PRPP (M00005)
* Pentose phosphate pathway, non-oxidative phase, fructose-6P => ribose-5P (M00007)
* Citrate cycle (TCA cycle, Krebs cycle) (M00009)
* Propanoyl-CoA metabolism, propanoyl-CoA => succinyl-CoA (M00741)
* Glycine cleavage system (M00621)
* CAM (Crassulacean acid metabolism), dark (M00168)
* Pyruvate oxidation, pyruvate => acetyl-CoA (M00307)
* CAM (Crassulacean acid metabolism), light (M00169)
